Citrate cycle (TCA cycle) in Veillonella tobetsuensis
Subsystem of 1110546.19 (emmamglass/ProbioticsAndWomensHealth), a genome-scale metabolic model of Veillonella tobetsuensis. It holds 3 reactions and 8 genes.
The model file names no subsystems; reactions are grouped by the subsystem or pathway that their identifiers have in BiGG, VMH, KEGG or MetaCyc, so a group may be only a fragment of its pathway.
Gene identifiers with a prefix, such as vdn:NCTC11831_01868, appear to be sequence matches in KEGG and can belong to other species.

1. Complex_II (rxn30643_c), EC 1.3.5.1
   Succinate + Q <-> Fumarate + QH2  (cytosol)
   Genes: vdn:NCTC11831_01868 or chy:CHY_0063 or bng:EH206_09060 or vdn:NCTC11831_01867

2. Fumarate Hydratase (rxn33856_c), EC 4.2.1.2
   L-Malate <-> H2O + Fumarate  (cytosol)
   Genes: vpr:Vpar_1657 or vpr:Vpar_1529 or vat:B7L28_07790

3. Pyruvic Carboxylase (rxn28116_c), EC 6.4.1.1
   ATP + Pyruvate + H2CO3 -> ADP + Phosphate + Oxaloacetate + H+  (cytosol)
   Genes: vpr:Vpar_0752

Genes: vdn:NCTC11831_01868, chy:CHY_0063, bng:EH206_09060, vdn:NCTC11831_01867, vpr:Vpar_1657, vpr:Vpar_1529, vat:B7L28_07790, vpr:Vpar_0752